Riboflavin metabolism - Enterobacteriaceae bacterium ENNIH2
KEGG pathway ebc00740
Organism: Enterobacteriaceae bacterium ENNIH2 (Prokaryotes > Bacteria > Enterobacteria > unclassified Enterobacteriaceae)
Projected from a reference pathway through KEGG orthologs, so not all of it need apply to this organism.
Only part of this genome's gene assignments is listed here.
Class: Metabolism > Metabolism of cofactors and vitamins

## Riboflavin biosynthesis, plants and bacteria, GTP => riboflavin/FMN/FAD (module M00125, complete in this genome)
1. GTP => 2,5-Diamino-6-(5-phospho-D-ribosylamino)pyrimidin-4(3H)-one. GTP + 4 H2O <=> Formate + 2,5-Diamino-6-(5-phospho-D-ribosylamino)pyrimidin-4(3H)-one + 2 Orthophosphate (R00425, EC 3.5.4.25). Catalysed by GTP cyclohydrolase II: ribA (C2U52_23990).
2. 2,5-Diamino-6-(5-phospho-D-ribosylamino)pyrimidin-4(3H)-one => 5-Amino-6-(5'-phosphoribosylamino)uracil. 2,5-Diamino-6-(5-phospho-D-ribosylamino)pyrimidin-4(3H)-one + H2O <=> 5-Amino-6-(5'-phosphoribosylamino)uracil + Ammonia (R03459, EC 3.5.4.26). Catalysed by diaminohydroxyphosphoribosylaminopyrimidine deaminase / 5-amino-6-(5-phosphoribosylamino)uracil reductase: C2U52_30815.
3. 5-Amino-6-(5'-phosphoribosylamino)uracil => 5-Amino-6-(5'-phospho-D-ribitylamino)uracil. 5-Amino-6-(5'-phospho-D-ribitylamino)uracil + NADP+ <=> 5-Amino-6-(5'-phosphoribosylamino)uracil + NADPH + H+ (R03458, EC 1.1.1.193). Catalysed by diaminohydroxyphosphoribosylaminopyrimidine deaminase / 5-amino-6-(5-phosphoribosylamino)uracil reductase: C2U52_30815.
4. 5-Amino-6-(5'-phospho-D-ribitylamino)uracil => 5-Amino-6-(1-D-ribitylamino)uracil. 5-Amino-6-(5'-phospho-D-ribitylamino)uracil + H2O <=> 5-Amino-6-(1-D-ribitylamino)uracil + Orthophosphate (R07280, EC 3.1.3.104). Catalysed by FMN hydrolase / 5-amino-6-(5-phospho-D-ribitylamino)uracil phosphatase: C2U52_07080.
5. New starting compound: D-Ribulose 5-phosphate => L-3,4-Dihydroxybutan-2-one 4-phosphate. D-Ribulose 5-phosphate <=> L-3,4-Dihydroxybutan-2-one 4-phosphate + Formate (R07281, EC 4.1.99.12). Catalysed by 3,4-dihydroxy 2-butanone 4-phosphate synthase: ribB (C2U52_12310).
6. 5-Amino-6-(1-D-ribitylamino)uracil + L-3,4-Dihydroxybutan-2-one 4-phosphate => 6,7-Dimethyl-8-(D-ribityl)lumazine. 5-Amino-6-(1-D-ribitylamino)uracil + L-3,4-Dihydroxybutan-2-one 4-phosphate <=> 6,7-Dimethyl-8-(D-ribityl)lumazine + 2 H2O + Orthophosphate (R04457, EC 2.5.1.78). Catalysed by 6,7-dimethyl-8-ribityllumazine synthase: C2U52_30810.
7. 6,7-Dimethyl-8-(D-ribityl)lumazine => Riboflavin. 2 6,7-Dimethyl-8-(D-ribityl)lumazine <=> Riboflavin + 5-Amino-6-(1-D-ribitylamino)uracil (R00066, EC 2.5.1.9). Catalysed by riboflavin synthase: C2U52_21070.
8. Riboflavin => FMN. ATP + Riboflavin <=> ADP + FMN (R00549, EC 2.7.1.26). Catalysed by riboflavin kinase / FMN adenylyltransferase: C2U52_03310.
9. FMN => FAD. ATP + FMN <=> Diphosphate + FAD (R00161, EC 2.7.7.2). Catalysed by riboflavin kinase / FMN adenylyltransferase: C2U52_03310.

## Further reactions
- FMN => Riboflavin. FMN + H2O <=> Riboflavin + Orthophosphate (R00548, EC 3.1.3.102, 3.1.3.2). Catalysed by acid phosphatase (class B): aphA (C2U52_06040); FMN hydrolase / 5-amino-6-(5-phospho-D-ribitylamino)uracil phosphatase: C2U52_07080.
- Riboflavin => Reduced riboflavin. Reduced riboflavin + NADP+ <=> Riboflavin + NADPH + H+ (R05707, EC 1.5.1.41). Catalysed by NAD(P)H-flavin reductase: C2U52_06910.
- FMN => Reduced FMN. Reduced FMN + NAD+ <=> FMN + NADH + H+ (R05705, EC 1.5.1.41). Catalysed by NAD(P)H-flavin reductase: C2U52_06910.
- Dimethylallyl phosphate + Reduced FMN => Prenylated FMNH2. Dimethylallyl phosphate + Reduced FMN <=> Prenylated FMNH2 + Orthophosphate (R11225, EC 2.5.1.129). Catalysed by flavin prenyltransferase: C2U52_13815, C2U52_14460, C2U52_17330.
- FMN => Reduced FMN. Reduced FMN + NADP+ <=> FMN + NADPH + H+ (R05706, EC 1.5.1.38). Catalysed by FMN reductase: C2U52_27410.
- Riboflavin => Reduced riboflavin. Reduced riboflavin + NAD+ <=> Riboflavin + NADH + H+ (R09750, EC 1.5.1.41). Catalysed by NAD(P)H-flavin reductase: C2U52_06910.
- Dimethylallyl diphosphate => Dimethylallyl phosphate. Dimethylallyl diphosphate + H2O <=> Dimethylallyl phosphate + Orthophosphate (R12896, EC 3.6.1.-). Catalysed by ADP-ribose diphosphatase: C2U52_12345.
- Prenol => Dimethylallyl phosphate. Prenol + ATP <=> Dimethylallyl phosphate + ADP (R12897, EC 2.7.1.-). Catalysed by hydroxyethylthiazole kinase: C2U52_18200.

## Modules complete in this genome
- Riboflavin biosynthesis, plants and bacteria, GTP => riboflavin/FMN/FAD (M00125)
